Pathway: Carbon fixation in photosynthetic organisms - Verrucosispora sp. TAA-831
KEGG pathway vet00710
Organism: Verrucosispora sp. TAA-831 (Prokaryotes > Bacteria > Actinomycetota > Micromonospora)
Projected from a reference pathway through KEGG orthologs, so not all of it need apply to this organism.
Only part of this genome's gene assignments is listed here.
Class: Metabolism > Energy metabolism

Reductive pentose phosphate cycle (Calvin cycle) (module M00165, partly present):
1. CO2 + D-Ribulose 1,5-bisphosphate => 3-Phospho-D-glycerate. Reaction R00024.
2. 3-Phospho-D-glycerate => 3-Phospho-D-glyceroyl phosphate. Reaction R01512.
3. 3-Phospho-D-glyceroyl phosphate => D-Glyceraldehyde 3-phosphate. D-Glyceraldehyde 3-phosphate + Orthophosphate + NAD+ <=> 3-Phospho-D-glyceroyl phosphate + NADH + H+ (R01061, EC 1.2.1.12). Catalysed by glyceraldehyde 3-phosphate dehydrogenase (phosphorylating): gap (ACQVFL_21645).
4. D-Glyceraldehyde 3-phosphate <=> Glycerone phosphate (R01015, EC 5.3.1.1). Catalysed by triosephosphate isomerase (TIM): tpiA (ACQVFL_21635).
5. D-Glyceraldehyde 3-phosphate + Glycerone phosphate => D-Fructose 1,6-bisphosphate. D-Fructose 1,6-bisphosphate <=> Glycerone phosphate + D-Glyceraldehyde 3-phosphate (R01068, EC 4.1.2.13). Catalysed by fructose-bisphosphate aldolase, class II: fbaA (ACQVFL_31055).
6. D-Fructose 1,6-bisphosphate => D-Fructose 6-phosphate. D-Fructose 1,6-bisphosphate + H2O <=> D-Fructose 6-phosphate + Orthophosphate (R00762, EC 3.1.3.11). Catalysed by fructose-1,6-bisphosphatase II: glpX (ACQVFL_04310).
7. D-Fructose 6-phosphate + D-Glyceraldehyde 3-phosphate <=> D-Erythrose 4-phosphate + D-Xylulose 5-phosphate (R01067, EC 2.2.1.1). Catalysed by transketolase: tkt (ACQVFL_21595).
8. D-Erythrose 4-phosphate + Glycerone phosphate => Sedoheptulose 1,7-bisphosphate. Sedoheptulose 1,7-bisphosphate <=> Glycerone phosphate + D-Erythrose 4-phosphate (R01829, EC 4.1.2.13). Catalysed by fructose-bisphosphate aldolase, class II: fbaA.
9. From the product of step 7: D-Erythrose 4-phosphate + D-Fructose 6-phosphate => Sedoheptulose 7-phosphate + D-Glyceraldehyde 3-phosphate. Sedoheptulose 7-phosphate + D-Glyceraldehyde 3-phosphate <=> D-Erythrose 4-phosphate + D-Fructose 6-phosphate (R08575, EC 2.2.1.2). Catalysed by transaldolase: tal (ACQVFL_21600).
10. From the product of step 8: Sedoheptulose 1,7-bisphosphate => Sedoheptulose 7-phosphate. Reaction R01845.
11. Sedoheptulose 7-phosphate + D-Glyceraldehyde 3-phosphate <=> D-Ribose 5-phosphate + D-Xylulose 5-phosphate (R01641, EC 2.2.1.1). Catalysed by transketolase: tkt.
12. D-Ribose 5-phosphate => D-Ribulose 5-phosphate. Reaction R01056.
13. From the product of step 11: D-Xylulose 5-phosphate => D-Ribulose 5-phosphate. D-Ribulose 5-phosphate <=> D-Xylulose 5-phosphate (R01529, EC 5.1.3.1). Catalysed by ribulose-phosphate 3-epimerase: rpe (ACQVFL_10480).
14. D-Ribulose 5-phosphate => D-Ribulose 1,5-bisphosphate. Reaction R01523.

C4-dicarboxylic acid cycle, NADP - malic enzyme type (module M00172, partly present):
1. Phosphoenolpyruvate => Oxaloacetate. Orthophosphate + Oxaloacetate <=> H2O + Phosphoenolpyruvate + CO2 (R00345, EC 4.1.1.31). Catalysed by phosphoenolpyruvate carboxylase: ppc (ACQVFL_04365).
2. Oxaloacetate => (S)-Malate. Reaction R00343.
3. (S)-Malate <=> Pyruvate + CO2. Reaction R00216.
4. Pyruvate => Phosphoenolpyruvate. ATP + Pyruvate + Orthophosphate <=> AMP + Phosphoenolpyruvate + Diphosphate (R00206, EC 2.7.9.1). Catalysed by pyruvate, orthophosphate dikinase: ppdK (ACQVFL_23570).
